Pathway: Pantothenate and CoA biosynthesis - Streptococcus suis SC84 (serotype 2)
KEGG pathway sss00770
Organism: Streptococcus suis SC84 (serotype 2) (Prokaryotes > Bacteria > Bacilli > Streptococcus)
Derived from the reference map by orthology, which does not show that the pathway is active here.
Class: Metabolism > Metabolism of cofactors and vitamins

## Coenzyme A biosynthesis, pantothenate => CoA (module M00120, complete in this genome)
1. Pantothenate => D-4'-Phosphopantothenate. ATP + Pantothenate <=> ADP + D-4'-Phosphopantothenate (R03018, EC 2.7.1.33). Catalysed by type I pantothenate kinase: coaA (SSUSC84_0980).
2. D-4'-Phosphopantothenate => (R)-4'-Phosphopantothenoyl-L-cysteine. CTP + D-4'-Phosphopantothenate + L-Cysteine <=> CMP + Diphosphate + (R)-4'-Phosphopantothenoyl-L-cysteine (R04231, EC 6.3.2.5). Catalysed by phosphopantothenate---cysteine ligase (CTP): dpfB (SSUSC84_0614).
3. (R)-4'-Phosphopantothenoyl-L-cysteine => Pantetheine 4'-phosphate. (R)-4'-Phosphopantothenoyl-L-cysteine <=> Pantetheine 4'-phosphate + CO2 (R03269, EC 4.1.1.36). Catalysed by phosphopantothenoylcysteine decarboxylase: coaC (SSUSC84_0613).
4. Pantetheine 4'-phosphate <=> Dephospho-CoA. ATP + Pantetheine 4'-phosphate <=> Diphosphate + Dephospho-CoA (R03035, EC 2.7.7.3). Catalysed by pantetheine-phosphate adenylyltransferase: coaD (SSUSC84_1517).
5. Dephospho-CoA => CoA. ATP + Dephospho-CoA <=> ADP + CoA (R00130, EC 2.7.1.24). Catalysed by dephospho-CoA kinase: coaE (SSUSC84_1256).

## Further reactions
2-Dehydropantoate <=> (R)-Pantoate. (R)-Pantoate + NADP+ <=> 2-Dehydropantoate + NADPH + H+ (R02472, EC 1.1.1.169). Catalysed by 2-dehydropantoate 2-reductase: SSUSC84_1190.
L-Valine <=> 3-Methyl-2-oxobutanoic acid. L-Valine + 2-Oxoglutarate <=> 3-Methyl-2-oxobutanoic acid + L-Glutamate (R01214, EC 2.6.1.42). Catalysed by branched-chain amino acid aminotransferase: SSUSC84_0683.
CoA + Apo-[acyl-carrier protein] => Acyl-carrier protein + Adenosine 3',5'-bisphosphate. CoA + Apo-[acyl-carrier protein] <=> Adenosine 3',5'-bisphosphate + Acyl-carrier protein (R01625, EC 2.7.8.7). Catalysed by holo-[acyl-carrier protein] synthase: acpS (SSUSC84_1639).
Pyruvate => (S)-2-Acetolactate. (S)-2-Acetolactate + CO2 <=> 2 Pyruvate (R00226, EC 2.2.1.6). Catalysed by acetolactate synthase I/II/III large subunit: alsS (SSUSC84_1706); acetolactate synthase I/III small subunit: ilvH (SSUSC84_1705).
(S)-2-Acetolactate => (R)-2,3-Dihydroxy-3-methylbutanoate. (R)-2,3-Dihydroxy-3-methylbutanoate + NADP+ <=> (S)-2-Acetolactate + NADPH + H+ (R04439, EC 1.1.1.86). Catalysed by ketol-acid reductoisomerase: ilvC (SSUSC84_1704).
(R)-2,3-Dihydroxy-3-methylbutanoate => 3-Methyl-2-oxobutanoic acid. (R)-2,3-Dihydroxy-3-methylbutanoate <=> 3-Methyl-2-oxobutanoic acid + H2O (R04441, EC 4.2.1.9). Catalysed by dihydroxy-acid dehydratase: ilvD (SSUSC84_1710).
Pantetheine => Pantetheine 4'-phosphate. ATP + Pantetheine <=> ADP + Pantetheine 4'-phosphate (R02971, EC 2.7.1.33). Catalysed by type I pantothenate kinase: coaA.
N-((R)-Pantothenoyl)-L-cysteine => (R)-4'-Phosphopantothenoyl-L-cysteine. ATP + N-((R)-Pantothenoyl)-L-cysteine <=> ADP + (R)-4'-Phosphopantothenoyl-L-cysteine (R04391, EC 2.7.1.33). Catalysed by type I pantothenate kinase: coaA.

## Compounds on the reference map, across all species
CoA; Pyruvate; L-Aspartate; Adenosine 3',5'-bisphosphate; L-Cysteine; beta-Alanine; Uracil; 3-Methyl-2-oxobutanoic acid; L-Valine; Acyl-carrier protein; 5,6-Dihydrouracil; (R)-Pantoate; Spermine; Pantetheine; Pantothenate; Dephospho-CoA; 2-Dehydropantoate; (R)-4-Dehydropantoate; (R)-3,3-Dimethylmalate; Pantetheine 4'-phosphate; 3-Ureidopropionate; D-4'-Phosphopantothenate; Apo-[acyl-carrier protein]; N-((R)-Pantothenoyl)-L-cysteine; (R)-2,3-Dihydroxy-3-methylbutanoate; (R)-4'-Phosphopantothenoyl-L-cysteine; 3-Aminopropanal; Pantothenol; (S)-2-Acetolactate; (R)-4-Phosphopantoate

## Modules complete in this genome
Valine/isoleucine biosynthesis, pyruvate => valine / 2-oxobutanoate => isoleucine (M00019)
Coenzyme A biosynthesis, pantothenate => CoA (M00120)

## Related pathways
Glycolysis / Gluconeogenesis; Pyrimidine metabolism; Alanine, aspartate and glutamate metabolism; Cysteine and methionine metabolism; Arginine and proline metabolism; Propanoate metabolism
